Metabolic pathways - Trueperella pyogenes TP6375 (part 2 of 5)
KEGG pathway tpy01100
Organism: Trueperella pyogenes TP6375 (Prokaryotes > Bacteria > Actinomycetota > Trueperella)
Projected from a reference pathway through KEGG orthologs, so not all of it need apply to this organism.

Coenzyme A biosynthesis, pantothenate => CoA (module M00120, complete in this genome):
(1) Pantothenate <=> D-4'-Phosphopantothenate. ATP + Pantothenate <=> ADP + D-4'-Phosphopantothenate (R03018, EC 2.7.1.33). Catalysed by type I pantothenate kinase: CQ11_04540.
(2) D-4'-Phosphopantothenate <=> (R)-4'-Phosphopantothenoyl-L-cysteine. CTP + D-4'-Phosphopantothenate + L-Cysteine <=> CMP + Diphosphate + (R)-4'-Phosphopantothenoyl-L-cysteine (R04231, EC 6.3.2.5). Catalysed by phosphopantothenoylcysteine decarboxylase / phosphopantothenate---cysteine ligase: CQ11_00625.
(3) (R)-4'-Phosphopantothenoyl-L-cysteine <=> Pantetheine 4'-phosphate. (R)-4'-Phosphopantothenoyl-L-cysteine <=> Pantetheine 4'-phosphate + CO2 (R03269, EC 4.1.1.36). Catalysed by phosphopantothenoylcysteine decarboxylase / phosphopantothenate---cysteine ligase: CQ11_00625.
(4) Pantetheine 4'-phosphate <=> Dephospho-CoA. ATP + Pantetheine 4'-phosphate <=> Diphosphate + Dephospho-CoA (R03035, EC 2.7.7.3). Catalysed by pantetheine-phosphate adenylyltransferase: CQ11_03585.
(5) Dephospho-CoA <=> CoA. ATP + Dephospho-CoA <=> ADP + CoA (R00130, EC 2.7.1.24). Catalysed by dephospho-CoA kinase: CQ11_00375.

Adenine ribonucleotide biosynthesis, IMP => ADP,ATP (module M00049, complete in this genome):
(1) IMP <=> N6-(1,2-Dicarboxyethyl)-AMP. GTP + IMP + L-Aspartate <=> GDP + Orthophosphate + N6-(1,2-Dicarboxyethyl)-AMP (R01135, EC 6.3.4.4). Catalysed by adenylosuccinate synthase: CQ11_08805.
(2) N6-(1,2-Dicarboxyethyl)-AMP <=> AMP. N6-(1,2-Dicarboxyethyl)-AMP <=> Fumarate + AMP (R01083, EC 4.3.2.2). Catalysed by adenylosuccinate lyase: CQ11_06780.
(3) AMP <=> ADP. ATP + AMP <=> 2 ADP (R00127, EC 2.7.4.3). Catalysed by adenylate kinase: CQ11_04665.
(4) ADP <=> ATP. ATP + NDP <=> ADP + Nucleoside triphosphate (R00331, EC 2.7.4.6). Catalysed by nucleoside-diphosphate kinase: CQ11_02135.

Galactose degradation, Leloir pathway, galactose => alpha-D-glucose-1P (module M00632, complete in this genome):
(1) D-Galactose <=> alpha-D-Galactose (R10619, EC 5.1.3.3). Catalysed by aldose 1-epimerase: CQ11_02845, CQ11_06580, CQ11_09240.
(2) alpha-D-Galactose <=> alpha-D-Galactose 1-phosphate. ATP + alpha-D-Galactose <=> ADP + alpha-D-Galactose 1-phosphate (R01092, EC 2.7.1.6). Catalysed by galactokinase: CQ11_08045.
(3) alpha-D-Galactose 1-phosphate + UDP-glucose <=> UDP-alpha-D-galactose + D-Glucose 1-phosphate. UDP-glucose + alpha-D-Galactose 1-phosphate <=> D-Glucose 1-phosphate + UDP-alpha-D-galactose (R00955, EC 2.7.7.12). Catalysed by UDPglucose--hexose-1-phosphate uridylyltransferase: CQ11_07090.
(4) UDP-alpha-D-galactose <=> UDP-glucose. UDP-glucose <=> UDP-alpha-D-galactose (R00291, EC 5.1.3.2). Catalysed by UDP-glucose 4-epimerase: CQ11_02585.

dTDP-L-Rha biosynthesis, Glc-1P => dTDP-L-Rha (module M00793, complete in this genome):
(1) D-Glucose 1-phosphate <=> dTDP-glucose. dTTP + D-Glucose 1-phosphate <=> Diphosphate + dTDP-glucose (R02328, EC 2.7.7.24). Catalysed by glucose-1-phosphate thymidylyltransferase: CQ11_05035.
(2) dTDP-glucose <=> dTDP-4-oxo-6-deoxy-D-glucose. dTDP-glucose <=> dTDP-4-oxo-6-deoxy-D-glucose + H2O (R06513, EC 4.2.1.46). Catalysed by dTDP-glucose 4,6-dehydratase: CQ11_05155.
(3) dTDP-4-oxo-6-deoxy-D-glucose <=> dTDP-4-dehydro-beta-L-rhamnose (R06514, EC 5.1.3.13). Catalysed by dTDP-4-dehydrorhamnose 3,5-epimerase: CQ11_02635.
(4) dTDP-4-dehydro-beta-L-rhamnose <=> dTDP-L-rhamnose. dTDP-L-rhamnose + NADP+ <=> dTDP-4-dehydro-beta-L-rhamnose + NADPH + H+ (R02777, EC 1.1.1.133). Catalysed by dTDP-4-dehydrorhamnose reductase: CQ11_05040.

Lipoic acid biosynthesis, plants and bacteria, octanoyl-ACP => dihydrolipoyl-E2/H (module M00881, complete in this genome):
(1) Octanoyl-[acp] <=> [Lipoyl-carrier protein E2]-N6-octanoyl-L-lysine. Octanoyl-[acp] + Lipoyl-carrier protein E2 <=> [Lipoyl-carrier protein E2]-N6-octanoyl-L-lysine + Acyl-carrier protein (R12427, EC 2.3.1.181). Catalysed by lipoyl(octanoyl) transferase: CQ11_05280.
(2) [Lipoyl-carrier protein E2]-N6-octanoyl-L-lysine <=> Enzyme N6-(dihydrolipoyl)lysine. [Lipoyl-carrier protein E2]-N6-octanoyl-L-lysine + [Fe-S] cluster scaffold protein carrying a [4Fe-4S]2+ cluster + 2 S-Adenosyl-L-methionine + 2 Reduced [2Fe-2S] ferredoxin + 8 H+ <=> Enzyme N6-(dihydrolipoyl)lysine + [Fe-S] cluster scaffold protein + 2 Hydrogen sulfide + 4 Fe2+ + 2 L-Methionine + 2 5'-Deoxyadenosine + 2 Oxidized [2Fe-2S] ferredoxin (R12423, EC 2.8.1.8). Catalysed by lipoyl synthase: CQ11_05285.
(3) From the substrate of step 1: Octanoyl-[acp] <=> [Glycine cleavage system H]-N6-octanoyl-L-lysine. Octanoyl-[acp] + Glycine cleavage system H <=> [Glycine cleavage system H]-N6-octanoyl-L-lysine + Acyl-carrier protein (R12428, EC 2.3.1.181). Catalysed by lipoyl(octanoyl) transferase: CQ11_05280.
(4) [Glycine cleavage system H]-N6-octanoyl-L-lysine <=> Dihydrolipoylprotein. [Glycine cleavage system H]-N6-octanoyl-L-lysine + [Fe-S] cluster scaffold protein carrying a [4Fe-4S]2+ cluster + 2 S-Adenosyl-L-methionine + 2 Reduced [2Fe-2S] ferredoxin + 8 H+ <=> Dihydrolipoylprotein + [Fe-S] cluster scaffold protein + 2 Hydrogen sulfide + 4 Fe2+ + 2 L-Methionine + 2 5'-Deoxyadenosine + 2 Oxidized [2Fe-2S] ferredoxin (R12424, EC 2.8.1.8). Catalysed by lipoyl synthase: CQ11_05285.

Serine biosynthesis, glycerate-3P => serine (module M00020, complete in this genome):
(1) 3-Phospho-D-glycerate <=> 3-Phosphonooxypyruvate. 3-Phospho-D-glycerate + NAD+ <=> 3-Phosphonooxypyruvate + NADH + H+ (R01513, EC 1.1.1.95). Catalysed by D-3-phosphoglycerate dehydrogenase / 2-oxoglutarate reductase: CQ11_01695.
(2) 3-Phosphonooxypyruvate <=> O-Phospho-L-serine. O-Phospho-L-serine + 2-Oxoglutarate <=> 3-Phosphonooxypyruvate + L-Glutamate (R04173, EC 2.6.1.52). Catalysed by phosphoserine aminotransferase: CQ11_06295.
(3) O-Phospho-L-serine <=> L-Serine. O-Phospho-L-serine + H2O <=> L-Serine + Orthophosphate (R00582, EC 3.1.3.3). Catalysed by phosphoserine phosphatase: CQ11_00130.

Cysteine biosynthesis, serine => cysteine (module M00021, complete in this genome):
(1) L-Serine <=> O-Acetyl-L-serine. L-Serine + Acetyl-CoA <=> O-Acetyl-L-serine + CoA (R00586, EC 2.3.1.30). Catalysed by serine O-acetyltransferase: CQ11_02285.
(2) O-Acetyl-L-serine + Hydrogen sulfide <=> L-Cysteine. O-Acetyl-L-serine + Hydrogen sulfide <=> L-Cysteine + Acetate (R00897, EC 2.5.1.47). Catalysed by cysteine synthase: CQ11_02280.

Phosphate acetyltransferase-acetate kinase pathway, acetyl-CoA => acetate (module M00579, complete in this genome):
(1) Acetyl-CoA <=> Acetyl phosphate. Acetyl-CoA + Orthophosphate <=> CoA + Acetyl phosphate (R00230, EC 2.3.1.8). Catalysed by phosphate acetyltransferase: CQ11_04360.
(2) Acetyl phosphate <=> Acetate. ATP + Acetate <=> ADP + Acetyl phosphate (R00315, EC 2.7.2.1). Catalysed by acetate kinase: CQ11_04365.

Proline degradation, proline => glutamate (module M00970, complete in this genome):
(1) L-Proline <=> (S)-1-Pyrroline-5-carboxylate. L-Proline + Quinone <=> (S)-1-Pyrroline-5-carboxylate + Hydroquinone (R01253, EC 1.5.5.2). Catalysed by RHH-type transcriptional regulator, proline utilization regulon repressor / proline dehydrogenase / delta 1-pyrroline-5-carboxylate dehydrogenase: CQ11_05680.
(2) (S)-1-Pyrroline-5-carboxylate <=> L-Glutamate 5-semialdehyde. L-Glutamate 5-semialdehyde <=> (S)-1-Pyrroline-5-carboxylate + H2O (R03314). Non-enzymatic.
(3) L-Glutamate 5-semialdehyde <=> L-Glutamate. L-Glutamate 5-semialdehyde + NADP+ + H2O <=> L-Glutamate + NADPH + H+ (R13148, EC 1.2.1.88). Catalysed by RHH-type transcriptional regulator, proline utilization regulon repressor / proline dehydrogenase / delta 1-pyrroline-5-carboxylate dehydrogenase: CQ11_05680.

Tetrahydrofolate biosynthesis, GTP => THF (module M00126, partly present):
(1) GTP <=> Formamidopyrimidine nucleoside triphosphate. GTP + H2O <=> Formamidopyrimidine nucleoside triphosphate (R00428, EC 3.5.4.16). Catalysed by GTP cyclohydrolase IA: CQ11_09690.
(2) Formamidopyrimidine nucleoside triphosphate <=> 2,5-Diaminopyrimidine nucleoside triphosphate. Formamidopyrimidine nucleoside triphosphate + H2O <=> 2,5-Diaminopyrimidine nucleoside triphosphate + Formate (R05046, EC 3.5.4.16). Catalysed by GTP cyclohydrolase IA: CQ11_09690.
(3) 2,5-Diaminopyrimidine nucleoside triphosphate <=> 2,5-Diamino-6-(5'-triphosphoryl-3',4'-trihydroxy-2'-oxopentyl)-amino-4-oxopyrimidine (R05048, EC 3.5.4.16). Catalysed by GTP cyclohydrolase IA: CQ11_09690.
(4) 2,5-Diamino-6-(5'-triphosphoryl-3',4'-trihydroxy-2'-oxopentyl)-amino-4-oxopyrimidine <=> 7,8-Dihydroneopterin 3'-triphosphate. 7,8-Dihydroneopterin 3'-triphosphate + H2O <=> 2,5-Diamino-6-(5'-triphosphoryl-3',4'-trihydroxy-2'-oxopentyl)-amino-4-oxopyrimidine (R04639, EC 3.5.4.16). Catalysed by GTP cyclohydrolase IA: CQ11_09690.
(5) 7,8-Dihydroneopterin 3'-triphosphate <=> Dihydroneopterin phosphate. Reaction R04638. No gene is listed for this step.
(6) Dihydroneopterin phosphate <=> 7,8-Dihydroneopterin. Reaction R04621. No gene is listed for this step.
(7) 7,8-Dihydroneopterin <=> 6-(Hydroxymethyl)-7,8-dihydropterin. 7,8-Dihydroneopterin <=> Glycolaldehyde + 6-(Hydroxymethyl)-7,8-dihydropterin (R03504, EC 4.1.2.25). Catalysed by dihydroneopterin aldolase / 2-amino-4-hydroxy-6-hydroxymethyldihydropteridine diphosphokinase: CQ11_09700.
(8) 6-(Hydroxymethyl)-7,8-dihydropterin <=> 6-Hydroxymethyl-7,8-dihydropterin diphosphate. ATP + 6-(Hydroxymethyl)-7,8-dihydropterin <=> AMP + 6-Hydroxymethyl-7,8-dihydropterin diphosphate (R03503, EC 2.7.6.3). Catalysed by dihydroneopterin aldolase / 2-amino-4-hydroxy-6-hydroxymethyldihydropteridine diphosphokinase: CQ11_09700.
(9) From the product of step 7: 6-(Hydroxymethyl)-7,8-dihydropterin <=> Dihydropteroate. 6-(Hydroxymethyl)-7,8-dihydropterin + 4-Aminobenzoate <=> Dihydropteroate + H2O (R03066, EC 2.5.1.15). Catalysed by dihydropteroate synthase: CQ11_09695.
(10) From the product of step 8: 6-Hydroxymethyl-7,8-dihydropterin diphosphate <=> Dihydropteroate. 6-Hydroxymethyl-7,8-dihydropterin diphosphate + 4-Aminobenzoate <=> Diphosphate + Dihydropteroate (R03067, EC 2.5.1.15). Catalysed by dihydropteroate synthase: CQ11_09695.
(11) Dihydropteroate <=> Dihydrofolate. ATP + Dihydropteroate + L-Glutamate <=> ADP + Orthophosphate + Dihydrofolate (R02237, EC 6.3.2.12, 6.3.2.17). Catalysed by dihydrofolate synthase / folylpolyglutamate synthase: CQ11_02140.
(12) Dihydrofolate <=> Tetrahydrofolate. Tetrahydrofolate + NAD+ <=> Dihydrofolate + NADH + H+ (R00936, EC 1.5.1.3). Catalysed by dihydrofolate reductase: CQ11_10595. Alternatively: Tetrahydrofolate + NADP+ <=> Dihydrofolate + NADPH + H+ (R00939, EC 1.5.1.3). Catalysed by dihydrofolate reductase: CQ11_10595.

Pentose phosphate pathway (Pentose phosphate cycle) (module M00004, partly present):
(1) beta-D-Glucose 6-phosphate <=> D-Glucono-1,5-lactone 6-phosphate. beta-D-Glucose 6-phosphate + NADP+ <=> D-Glucono-1,5-lactone 6-phosphate + NADPH + H+ (R02736, EC 1.1.1.363, 1.1.1.49). Catalysed by glucose-6-phosphate 1-dehydrogenase: CQ11_00450. Alternatively: beta-D-Glucose 6-phosphate + NAD+ <=> D-Glucono-1,5-lactone 6-phosphate + NADH + H+ (R10907, EC 1.1.1.363). Catalysed by glucose-6-phosphate 1-dehydrogenase: CQ11_00450.
(2) D-Glucono-1,5-lactone 6-phosphate <=> 6-Phospho-D-gluconate. Reaction R02035. No gene is listed for this step.
(3) 6-Phospho-D-gluconate <=> D-Ribulose 5-phosphate. 6-Phospho-D-gluconate + NADP+ <=> D-Ribulose 5-phosphate + CO2 + NADPH + H+ (R01528, EC 1.1.1.44). Catalysed by 6-phosphogluconate dehydrogenase: CQ11_06950, CQ11_09325. Alternatively: 6-Phospho-D-gluconate + NAD+ <=> D-Ribulose 5-phosphate + CO2 + NADH + H+ (R10221, EC 1.1.1.343). Catalysed by 6-phosphogluconate dehydrogenase: CQ11_06950, CQ11_09325.
(4) D-Ribulose 5-phosphate <=> D-Xylulose 5-phosphate. Reaction R01529 (CQ11_00600), as in step 4 of module M00007.
(5) From the product of step 3: D-Ribulose 5-phosphate <=> D-Ribose 5-phosphate. Reaction R01056 (CQ11_02290, CQ11_09105), as in step 5 of module M00007.
(6) D-Ribose 5-phosphate + D-Xylulose 5-phosphate <=> Sedoheptulose 7-phosphate + D-Glyceraldehyde 3-phosphate. Reaction R01641 (CQ11_00460), as in step 3 of module M00007.
(7) Sedoheptulose 7-phosphate + D-Glyceraldehyde 3-phosphate <=> D-Erythrose 4-phosphate + D-Fructose 6-phosphate. Reaction R08575 (CQ11_00455, CQ11_06895), as in step 2 of module M00007.
(8) D-Erythrose 4-phosphate + D-Xylulose 5-phosphate <=> D-Fructose 6-phosphate + D-Glyceraldehyde 3-phosphate. Reaction R01067 (CQ11_00460), as in step 1 of module M00007.
(9) D-Fructose 6-phosphate <=> alpha-D-Glucose 6-phosphate. Reaction R13199 (CQ11_04245), as in step 2 of module M00001.
(10) alpha-D-Glucose 6-phosphate <=> beta-D-Glucose 6-phosphate (R02739, EC 5.1.3.15, 5.3.1.9). Catalysed by glucose-6-phosphate 1-epimerase: CQ11_07890; glucose-6-phosphate isomerase: CQ11_04245.

De novo purine biosynthesis, PRPP + glutamine => IMP (module M00048, partly present):
(1) 5-Phospho-alpha-D-ribose 1-diphosphate + L-Glutamine <=> 5-Phosphoribosylamine. 5-Phosphoribosylamine + Diphosphate + L-Glutamate <=> L-Glutamine + 5-Phospho-alpha-D-ribose 1-diphosphate + H2O (R01072, EC 2.4.2.14). Catalysed by amidophosphoribosyltransferase: CQ11_04440.
(2) 5-Phosphoribosylamine <=> 5'-Phosphoribosylglycinamide. ATP + 5-Phosphoribosylamine + Glycine <=> ADP + Orthophosphate + 5'-Phosphoribosylglycinamide (R04144, EC 6.3.4.13). Catalysed by phosphoribosylamine---glycine ligase: CQ11_04425.
(3) 5'-Phosphoribosylglycinamide <=> 5'-Phosphoribosyl-N-formylglycinamide. 10-Formyltetrahydrofolate + 5'-Phosphoribosylglycinamide <=> Tetrahydrofolate + 5'-Phosphoribosyl-N-formylglycinamide (R04325, EC 2.1.2.2). Catalysed by phosphoribosylglycinamide formyltransferase 1: CQ11_04430.
(4) 5'-Phosphoribosyl-N-formylglycinamide <=> 2-(Formamido)-N1-(5'-phosphoribosyl)acetamidine. ATP + 5'-Phosphoribosyl-N-formylglycinamide + L-Glutamine + H2O <=> ADP + Orthophosphate + 2-(Formamido)-N1-(5'-phosphoribosyl)acetamidine + L-Glutamate (R04463, EC 6.3.5.3). Catalysed by phosphoribosylformylglycinamidine synthase: CQ11_04420.
(5) 2-(Formamido)-N1-(5'-phosphoribosyl)acetamidine <=> Aminoimidazole ribotide. ATP + 2-(Formamido)-N1-(5'-phosphoribosyl)acetamidine <=> ADP + Orthophosphate + Aminoimidazole ribotide (R04208, EC 6.3.3.1). Catalysed by phosphoribosylformylglycinamidine cyclo-ligase: CQ11_04435.
(6) Aminoimidazole ribotide <=> 5-Carboxyamino-1-(5-phospho-D-ribosyl)imidazole. Reaction R07404. No gene is listed for this step.
(7) 5-Carboxyamino-1-(5-phospho-D-ribosyl)imidazole <=> 1-(5-Phospho-D-ribosyl)-5-amino-4-imidazolecarboxylate (R07405, EC 5.4.99.18). Catalysed by 5-(carboxyamino)imidazole ribonucleotide mutase: CQ11_04450.
(8) 1-(5-Phospho-D-ribosyl)-5-amino-4-imidazolecarboxylate <=> 1-(5'-Phosphoribosyl)-5-amino-4-(N-succinocarboxamide)-imidazole. ATP + 1-(5-Phospho-D-ribosyl)-5-amino-4-imidazolecarboxylate + L-Aspartate <=> ADP + Orthophosphate + 1-(5'-Phosphoribosyl)-5-amino-4-(N-succinocarboxamide)-imidazole (R04591, EC 6.3.2.6). Catalysed by phosphoribosylaminoimidazole-succinocarboxamide synthase: CQ11_04445.
(9) 1-(5'-Phosphoribosyl)-5-amino-4-(N-succinocarboxamide)-imidazole <=> 1-(5'-Phosphoribosyl)-5-amino-4-imidazolecarboxamide. 1-(5'-Phosphoribosyl)-5-amino-4-(N-succinocarboxamide)-imidazole <=> Fumarate + 1-(5'-Phosphoribosyl)-5-amino-4-imidazolecarboxamide (R04559, EC 4.3.2.2). Catalysed by adenylosuccinate lyase: CQ11_06780.
(10) 1-(5'-Phosphoribosyl)-5-amino-4-imidazolecarboxamide <=> 1-(5'-Phosphoribosyl)-5-formamido-4-imidazolecarboxamide. 10-Formyltetrahydrofolate + 1-(5'-Phosphoribosyl)-5-amino-4-imidazolecarboxamide <=> Tetrahydrofolate + 1-(5'-Phosphoribosyl)-5-formamido-4-imidazolecarboxamide (R04560, EC 2.1.2.3). Catalysed by phosphoribosylaminoimidazolecarboxamide formyltransferase / IMP cyclohydrolase: purH (CQ11_04260).
(11) 1-(5'-Phosphoribosyl)-5-formamido-4-imidazolecarboxamide <=> IMP. IMP + H2O <=> 1-(5'-Phosphoribosyl)-5-formamido-4-imidazolecarboxamide (R01127, EC 3.5.4.10). Catalysed by phosphoribosylaminoimidazolecarboxamide formyltransferase / IMP cyclohydrolase: purH.

Gluconeogenesis, oxaloacetate => fructose-6P (module M00003, partly present):
(1) Oxaloacetate <=> Phosphoenolpyruvate. GTP + Oxaloacetate <=> GDP + Phosphoenolpyruvate + CO2 (R00431, EC 4.1.1.32). Catalysed by phosphoenolpyruvate carboxykinase (GTP): CQ11_04785, CQ11_08810. Alternatively: ITP + Oxaloacetate <=> IDP + Phosphoenolpyruvate + CO2 (R00726, EC 4.1.1.32). Catalysed by phosphoenolpyruvate carboxykinase (GTP): CQ11_04785, CQ11_08810.
(2) Phosphoenolpyruvate <=> 2-Phospho-D-glycerate. Reaction R00658 (eno), as in step 9 of module M00001.
(3) 2-Phospho-D-glycerate <=> 3-Phospho-D-glycerate. Reaction R01518 (gpmA), as in step 8 of module M00001.
(4) 3-Phospho-D-glycerate <=> 3-Phospho-D-glyceroyl phosphate. Reaction R01512 (pgk), as in step 7 of module M00001.
(5) 3-Phospho-D-glyceroyl phosphate <=> D-Glyceraldehyde 3-phosphate. Reaction R01061 (CQ11_00425), as in step 6 of module M00001.
(6) D-Glyceraldehyde 3-phosphate <=> Glycerone phosphate. Reaction R01015 (CQ11_00435), as in step 5 of module M00001.
(7) Glycerone phosphate + D-Glyceraldehyde 3-phosphate <=> D-Fructose 1,6-bisphosphate. Reaction R01068 (CQ11_08795, CQ11_09185), as in step 4 of module M00001.
(8) D-Fructose 1,6-bisphosphate <=> D-Fructose 6-phosphate. Reaction R00762. No gene is listed for this step.

C5 isoprenoid biosynthesis, non-mevalonate pathway (module M00096, partly present):
(1) D-Glyceraldehyde 3-phosphate + Pyruvate <=> 1-Deoxy-D-xylulose 5-phosphate. Pyruvate + D-Glyceraldehyde 3-phosphate <=> 1-Deoxy-D-xylulose 5-phosphate + CO2 (R05636, EC 2.2.1.7). Catalysed by 1-deoxy-D-xylulose-5-phosphate synthase: CQ11_00935.
(2) 1-Deoxy-D-xylulose 5-phosphate <=> 2-C-Methyl-D-erythritol 4-phosphate. 2-C-Methyl-D-erythritol 4-phosphate + NADP+ <=> 1-Deoxy-D-xylulose 5-phosphate + NADPH + H+ (R05688, EC 1.1.1.267). Catalysed by 1-deoxy-D-xylulose-5-phosphate reductoisomerase: CQ11_01945.
(3) 2-C-Methyl-D-erythritol 4-phosphate <=> 4-(Cytidine 5'-diphospho)-2-C-methyl-D-erythritol. 2-C-Methyl-D-erythritol 4-phosphate + CTP <=> 4-(Cytidine 5'-diphospho)-2-C-methyl-D-erythritol + Diphosphate (R05633, EC 2.7.7.60). Catalysed by 2-C-methyl-D-erythritol 4-phosphate cytidylyltransferase: CQ11_06600.
(4) 4-(Cytidine 5'-diphospho)-2-C-methyl-D-erythritol <=> 2-Phospho-4-(cytidine 5'-diphospho)-2-C-methyl-D-erythritol. 4-(Cytidine 5'-diphospho)-2-C-methyl-D-erythritol + ATP <=> 2-Phospho-4-(cytidine 5'-diphospho)-2-C-methyl-D-erythritol + ADP (R05634, EC 2.7.1.148). Catalysed by 4-diphosphocytidyl-2-C-methyl-D-erythritol kinase: CQ11_05825.
(5) 2-Phospho-4-(cytidine 5'-diphospho)-2-C-methyl-D-erythritol <=> 2-C-Methyl-D-erythritol 2,4-cyclodiphosphate. 2-Phospho-4-(cytidine 5'-diphospho)-2-C-methyl-D-erythritol <=> 2-C-Methyl-D-erythritol 2,4-cyclodiphosphate + CMP (R05637, EC 4.6.1.12). Catalysed by 2-C-methyl-D-erythritol 2,4-cyclodiphosphate synthase: CQ11_06595.
(6) 2-C-Methyl-D-erythritol 2,4-cyclodiphosphate <=> 1-Hydroxy-2-methyl-2-butenyl 4-diphosphate. 2-C-Methyl-D-erythritol 2,4-cyclodiphosphate + 2 Reduced ferredoxin <=> 1-Hydroxy-2-methyl-2-butenyl 4-diphosphate + H2O + 2 Oxidized ferredoxin (R08689, EC 1.17.7.1). Catalysed by (E)-4-hydroxy-3-methylbut-2-enyl-diphosphate synthase: CQ11_01935. Alternatively: 1-Hydroxy-2-methyl-2-butenyl 4-diphosphate + H2O + Oxidized flavodoxin <=> 2-C-Methyl-D-erythritol 2,4-cyclodiphosphate + Reduced flavodoxin (R10859, EC 1.17.7.3). Catalysed by (E)-4-hydroxy-3-methylbut-2-enyl-diphosphate synthase: CQ11_01935.
(7) 1-Hydroxy-2-methyl-2-butenyl 4-diphosphate <=> Isopentenyl diphosphate. 1-Hydroxy-2-methyl-2-butenyl 4-diphosphate + 2 Reduced ferredoxin + 2 H+ <=> Isopentenyl diphosphate + 2 Oxidized ferredoxin + H2O (R05884, EC 1.17.7.4). Catalysed by 4-hydroxy-3-methylbut-2-en-1-yl diphosphate reductase: CQ11_05620.
(8) Isopentenyl diphosphate <=> Dimethylallyl diphosphate. Reaction R01123. No gene is listed for this step.

Menaquinone biosynthesis, chorismate (+ polyprenyl-PP) => menaquinol (module M00116, partly present):
(1) Chorismate <=> Isochorismate (R01717, EC 5.4.4.2). Catalysed by menaquinone-specific isochorismate synthase: CQ11_09940.
(2) Isochorismate <=> 2-Succinyl-5-enolpyruvyl-6-hydroxy-3-cyclohexene-1-carboxylate. Isochorismate + 2-Oxoglutarate <=> 2-Succinyl-5-enolpyruvyl-6-hydroxy-3-cyclohexene-1-carboxylate + CO2 (R08165, EC 2.2.1.9). Catalysed by 2-succinyl-5-enolpyruvyl-6-hydroxy-3-cyclohexene-1-carboxylate synthase: CQ11_09930.
(3) 2-Succinyl-5-enolpyruvyl-6-hydroxy-3-cyclohexene-1-carboxylate <=> (1R,6R)-6-Hydroxy-2-succinylcyclohexa-2,4-diene-1-carboxylate. Reaction R08166. No gene is listed for this step.
(4) (1R,6R)-6-Hydroxy-2-succinylcyclohexa-2,4-diene-1-carboxylate <=> 2-Succinylbenzoate. 2-Succinylbenzoate + H2O <=> (1R,6R)-6-Hydroxy-2-succinylcyclohexa-2,4-diene-1-carboxylate (R04031, EC 4.2.1.113). Catalysed by o-succinylbenzoate synthase: CQ11_09925.
(5) 2-Succinylbenzoate <=> 2-Succinylbenzoyl-CoA. ATP + 2-Succinylbenzoate + CoA <=> AMP + Diphosphate + 2-Succinylbenzoyl-CoA (R04030, EC 6.2.1.26). Catalysed by o-succinylbenzoate---CoA ligase: CQ11_09895.
(6) 2-Succinylbenzoyl-CoA <=> 1,4-Dihydroxy-2-naphthoyl-CoA. 2-Succinylbenzoyl-CoA <=> 1,4-Dihydroxy-2-naphthoyl-CoA + H2O (R07263, EC 4.1.3.36). Catalysed by naphthoate synthase: CQ11_09920.
(7) 1,4-Dihydroxy-2-naphthoyl-CoA <=> 1,4-Dihydroxy-2-naphthoate. Reaction R07262. No gene is listed for this step.
(8) 1,4-Dihydroxy-2-naphthoate + all-trans-Polyprenyl diphosphate <=> Demethylmenaquinol. all-trans-Polyprenyl diphosphate + 1,4-Dihydroxy-2-naphthoate <=> Demethylmenaquinol + Diphosphate + CO2 (R10757, EC 2.5.1.74). Catalysed by 1,4-dihydroxy-2-naphthoate polyprenyltransferase: CQ11_09890.
(9) Demethylmenaquinol <=> Menaquinol. Demethylmenaquinol + S-Adenosyl-L-methionine <=> Menaquinol + S-Adenosyl-L-homocysteine (R09736, EC 2.1.1.163). Catalysed by demethylmenaquinone methyltransferase / 2-methoxy-6-polyprenyl-1,4-benzoquinol methylase: CQ11_09945.

Methionine biosynthesis, aspartate => homoserine => methionine (module M00017, partly present):
(1) L-Aspartate <=> 4-Phospho-L-aspartate. Reaction R00480 (CQ11_06465), as in step 1 of module M00526.
(2) 4-Phospho-L-aspartate <=> L-Aspartate 4-semialdehyde. Reaction R02291 (CQ11_06460), as in step 2 of module M00526.
(3) L-Aspartate 4-semialdehyde <=> L-Homoserine. Reaction R01773 (CQ11_10265), as in step 3 of module M00018. Alternatively: Reaction R01775 (CQ11_10265), as in step 3 of module M00018.
(4) L-Homoserine <=> O-Succinyl-L-homoserine. Succinyl-CoA + L-Homoserine <=> CoA + O-Succinyl-L-homoserine (R01777, EC 2.3.1.46). Catalysed by homoserine O-acetyltransferase/O-succinyltransferase: CQ11_09650.
(5) O-Succinyl-L-homoserine <=> L-Cystathionine. Reaction R03260. No gene is listed for this step.
(6) From the product of step 3: L-Homoserine <=> O-Phospho-L-homoserine. Reaction R01771 (CQ11_10275), as in step 4 of module M00018.
(7) O-Phospho-L-homoserine <=> L-Cystathionine. Reaction R13363. No gene is listed for this step.
(8) L-Cystathionine <=> L-Homocysteine. L-Cystathionine + H2O <=> L-Homocysteine + Ammonia + Pyruvate (R01286, EC 4.4.1.13). Catalysed by cysteine-S-conjugate beta-lyase: CQ11_03715, CQ11_09230.
(9) L-Homocysteine <=> L-Methionine. Reaction R00946 or R04405. No gene is listed for this step.

Shikimate pathway, phosphoenolpyruvate + erythrose-4P => chorismate (module M00022, partly present):
(1) Phosphoenolpyruvate + D-Erythrose 4-phosphate <=> 2-Dehydro-3-deoxy-D-arabino-heptonate 7-phosphate. Phosphoenolpyruvate + D-Erythrose 4-phosphate + H2O <=> 2-Dehydro-3-deoxy-D-arabino-heptonate 7-phosphate + Orthophosphate (R01826, EC 2.5.1.54). Catalysed by 3-deoxy-7-phosphoheptulonate synthase: CQ11_01070.
(2) 2-Dehydro-3-deoxy-D-arabino-heptonate 7-phosphate <=> 3-Dehydroquinate. 2-Dehydro-3-deoxy-D-arabino-heptonate 7-phosphate <=> 3-Dehydroquinate + Orthophosphate (R03083, EC 4.2.3.4). Catalysed by shikimate kinase / 3-dehydroquinate synthase: CQ11_00675.
(3) 3-Dehydroquinate <=> 3-Dehydroshikimate. 3-Dehydroquinate <=> 3-Dehydroshikimate + H2O (R03084, EC 4.2.1.10). Catalysed by 3-dehydroquinate dehydratase I: CQ11_06725.
(4) 3-Dehydroshikimate <=> Shikimate. Reaction R02413. No gene is listed for this step.
(5) Shikimate <=> Shikimate 3-phosphate. ATP + Shikimate <=> ADP + Shikimate 3-phosphate (R02412, EC 2.7.1.71). Catalysed by shikimate kinase / 3-dehydroquinate synthase: CQ11_00675.
(6) Shikimate 3-phosphate <=> 5-O-(1-Carboxyvinyl)-3-phosphoshikimate. Phosphoenolpyruvate + Shikimate 3-phosphate <=> Orthophosphate + 5-O-(1-Carboxyvinyl)-3-phosphoshikimate (R03460, EC 2.5.1.19). Catalysed by 3-phosphoshikimate 1-carboxyvinyltransferase: CQ11_10090.
(7) 5-O-(1-Carboxyvinyl)-3-phosphoshikimate <=> Chorismate. 5-O-(1-Carboxyvinyl)-3-phosphoshikimate <=> Chorismate + Orthophosphate (R01714, EC 4.2.3.5). Catalysed by chorismate synthase: CQ11_00680.

De novo pyrimidine biosynthesis, glutamine (+ PRPP) => UMP (module M00051, partly present):
(1) L-Glutamine <=> Carbamoyl phosphate. Reaction R00575. No gene is listed for this step.
(2) Carbamoyl phosphate <=> N-Carbamoyl-L-aspartate. Carbamoyl phosphate + L-Aspartate <=> Orthophosphate + N-Carbamoyl-L-aspartate (R01397, EC 2.1.3.2). Catalysed by aspartate carbamoyltransferase catalytic subunit: CQ11_08660.
(3) N-Carbamoyl-L-aspartate <=> (S)-Dihydroorotate. (S)-Dihydroorotate + H2O <=> N-Carbamoyl-L-aspartate (R01993, EC 3.5.2.3). Catalysed by dihydroorotase: CQ11_08665.
(4) (S)-Dihydroorotate <=> Orotate. (S)-Dihydroorotate + Quinone <=> Orotate + Hydroquinone (R01868, EC 1.3.5.2). Catalysed by dihydroorotate dehydrogenase: CQ11_08680.
(5) Orotate + 5-Phospho-alpha-D-ribose 1-diphosphate <=> Orotidine 5'-phosphate. Orotidine 5'-phosphate + Diphosphate <=> Orotate + 5-Phospho-alpha-D-ribose 1-diphosphate (R01870, EC 2.4.2.10). Catalysed by orotate phosphoribosyltransferase: CQ11_08675, CQ11_08775.
(6) Orotidine 5'-phosphate <=> UMP. Orotidine 5'-phosphate <=> UMP + CO2 (R00965, EC 4.1.1.23). Catalysed by orotidine-5'-phosphate decarboxylase: CQ11_08670.

Trehalose biosynthesis, D-glucose-1P => trehalose (module M00565, partly present):
(1) D-Glucose 1-phosphate <=> ADP-glucose. ATP + D-Glucose 1-phosphate <=> Diphosphate + ADP-glucose (R00948, EC 2.7.7.27). Catalysed by glucose-1-phosphate adenylyltransferase: CQ11_00150.
(2) ADP-glucose <=> Amylose. Reaction R02421. No gene is listed for this step.
(3) Amylose <=> Starch (R02110, EC 2.4.1.18). Catalysed by 1,4-alpha-glucan branching enzyme: CQ11_10430.
(4) Starch <=> Maltodextrin. Starch + n H2O <=> (n+1) Maltodextrin (R11261, EC 3.2.1.68). Catalysed by isoamylase: CQ11_00910, CQ11_10485.
(5) Maltodextrin <=> 1-alpha-D-[(1->4)-alpha-D-Glucosyl](n-1)-alpha-D-glucopyranoside (R01824, EC 5.4.99.15). Catalysed by (1->4)-alpha-D-glucan 1-alpha-D-glucosylmutase: CQ11_00915.
(6) 1-alpha-D-[(1->4)-alpha-D-Glucosyl](n-1)-alpha-D-glucopyranoside <=> alpha,alpha-Trehalose. 1-alpha-D-[(1->4)-alpha-D-Glucosyl](n-1)-alpha-D-glucopyranoside + H2O <=> alpha,alpha-Trehalose + Maltodextrin (R11256, EC 3.2.1.141). Catalysed by maltooligosyltrehalose trehalohydrolase: CQ11_00920.

Pyrimidine deoxyribonucleotide biosynthesis, UDP => dTTP (module M00938, partly present):
(1) UDP <=> dUDP. Reaction R02018 (CQ11_07770, CQ11_05485, CQ11_07785), as in step 7 of module M00053.
(2) dUDP <=> dUTP. Reaction R02331 (CQ11_02135), as in step 8 of module M00053.
(3) dUTP <=> dUMP. Reaction R02100. No gene is listed for this step.
(4) dUMP <=> dTMP. dUMP + 5,10-Methylenetetrahydrofolate <=> Dihydrofolate + dTMP (R02101, EC 2.1.1.45). Catalysed by thymidylate synthase: CQ11_10600.
(5) dTMP <=> dTDP. ATP + dTMP <=> ADP + dTDP (R02094, EC 2.7.4.9). Catalysed by dTMP kinase: CQ11_08425.
(6) dTDP <=> dTTP. ATP + dTDP <=> ADP + dTTP (R02093, EC 2.7.4.6). Catalysed by nucleoside-diphosphate kinase: CQ11_02135.

Fatty acid biosynthesis, initiation (module M00082, partly present):
(1) Acetyl-CoA <=> Malonyl-CoA. ATP + Acetyl-CoA + HCO3- <=> ADP + Orthophosphate + Malonyl-CoA (R00742, EC 6.4.1.2). Catalysed by acetyl-CoA/propionyl-CoA/long-chain acyl-CoA carboxylase, biotin carboxylase, biotin carboxyl carrier protein: CQ11_04135.
